L-valine degradation II in an organism or community that the file does not name
Subsystem of miBC2022_Adlercreutzia_agrestimuris_DSM109821-draft (thh32/MiMiC2), a genome-scale metabolic model of an organism or community that the file does not name. It holds 3 reactions and 2 genes.

- 2-Oxoglutarate + L-Leucine <-> L-Glutamate + 4MOP in the cytosol. L-Leucine:2-oxoglutarate aminotransferase (EC 2.6.1.6, 2.6.1.42), encoded by NODE_1_length_816679_cov_539.332728_704456_703284 or NODE_1_length_816679_cov_539.332728_630055_631233. KEGG R01090; MetaNetX MNXR96229.
- 2-Oxoglutarate + L-Valine <-> L-Glutamate + 3-Methyl-2-oxobutanoate in the cytosol. L-Valine:2-oxoglutarate aminotransferase (EC 2.6.1.6, 2.6.1.42), encoded by NODE_1_length_816679_cov_539.332728_704456_703284 or NODE_1_length_816679_cov_539.332728_630055_631233. KEGG R01214; MetaNetX MNXR96230.
- 2-Oxoglutarate + L-Isoleucine <-> L-Glutamate + 3MOP in the cytosol. L-Isoleucine:2-oxoglutarate aminotransferase (EC 2.6.1.6, 2.6.1.42), encoded by NODE_1_length_816679_cov_539.332728_704456_703284 or NODE_1_length_816679_cov_539.332728_630055_631233. KEGG R02199; MetaNetX MNXR96228.